filtered-Reactions.tbl (DriesClose/Validation-PaRMMoSaHN): salinosporamide A biosynthesis
Organism: an organism or community that the file does not name
11 reactions and 1 gene.

- Phosphate + Adenosine ⇌ Adenine + Ribose 1-phosphate in the cytosol. Adenosine:phosphate alpha-D-ribosyltransferase (EC 2.4.2.1), encoded by KMAKEL_05730.
- Phosphate + Deoxyadenosine ⇌ Adenine + deoxyribose-1-phosphate in the cytosol. Deoxyadenosine:orthophosphate ribosyltransferase (EC 2.4.2.1), encoded by KMAKEL_05730.
- Phosphate + Deoxyguanosine ⇌ Guanine + deoxyribose-1-phosphate in the cytosol. Deoxyguanosine:orthophosphate ribosyltransferase (EC 2.4.2.1), encoded by KMAKEL_05730.
- Phosphate + Guanosine ⇌ Ribose 1-phosphate + Guanine in the cytosol. guanosine:phosphate alpha-D-ribosyltransferase (EC 2.4.2.1), encoded by KMAKEL_05730.
- Phosphate + Inosine ⇌ Ribose 1-phosphate + HYXN in the cytosol. inosine:phosphate alpha-D-ribosyltransferase (EC 2.4.2.1), encoded by KMAKEL_05730.
- Phosphate + Deoxyinosine ⇌ HYXN + deoxyribose-1-phosphate in the cytosol. Deoxyinosine:orthophosphate ribosyltransferase (EC 2.4.2.1), encoded by KMAKEL_05730.
- Phosphate + Deoxyuridine ⇌ Uracil + deoxyribose-1-phosphate in the cytosol. deoxyuridine:orthophosphate 2-deoxy-D-ribosyltransferase (EC 2.4.2.1), encoded by KMAKEL_05730.
- Phosphate + Nebularine ⇌ Ribose 1-phosphate + Purine in the cytosol. purine-nucleoside:phosphate ribosyltransferase (EC 2.4.2.1), encoded by KMAKEL_05730.
- Phosphate + N-Ribosylnicotinamide → H+ + Ribose 1-phosphate + Nicotinamide in the cytosol. N-Ribosylnicotinamide:orthophosphate ribosyltransferase (EC 2.4.2.1), encoded by KMAKEL_05730.
- Phosphate + Nicotinate D-ribonucleoside → H+ + Ribose 1-phosphate + Niacin in the cytosol. Nicotinate D-ribonucleoside:orthophosphate ribosyltransferase (EC 2.4.2.1), encoded by KMAKEL_05730.
- Phosphate + Xanthosine → Ribose 1-phosphate + XAN in the cytosol. Xanthosine:orthophosphate ribosyltransferase (EC 2.4.2.1), encoded by KMAKEL_05730.